Biosynthesis of ansamycins in Thermus scotoductus (strain ATCC 700910 / SA-01)
Subsystem of Path2Models BMID000000140551, a genome-scale metabolic model of Thermus scotoductus (strain ATCC 700910 / SA-01). It holds 1 reaction and 1 gene.
The model assigns no subsystems; reactions are grouped by the KEGG pathway of their KEGG reaction, so a group may be only a fragment of its pathway. Arrows are two-way because the pipeline did not curate directions.

- sedoheptulose 7-phosphate(2-) + 1-deoxy-1-imino-D-erythrose 4-phosphate <=> 3-amino-3-deoxy-D-fructose 6-phosphate + D-ribose 5-phosphate in the intracellular. sedoheptulose-7-phosphate:D-glyceraldehyde-3-phosphate glycolaldehydetransferase (EC 2.2.1.-, 2.2.1.1), encoded by TSC_c19990. KEGG R06590.